Pathway: Cysteine and methionine metabolism - Staphylococcus lugdunensis N920143
KEGG pathway sln00270
Organism: Staphylococcus lugdunensis N920143 (Prokaryotes > Bacteria > Bacilli > Staphylococcus)
The steps and any description are KEGG's general ones. This genome's genes are matched to them by orthology.
Class: Metabolism > Amino acid metabolism

Methionine biosynthesis, aspartate => homoserine => methionine (module M00017, complete in this genome):
1) L-Aspartate => 4-Phospho-L-aspartate. ATP + L-Aspartate <=> ADP + 4-Phospho-L-aspartate (R00480, EC 2.7.2.4). Catalysed by aspartate kinase: lysC (SLUG_14830), SLUG_15720.
2) 4-Phospho-L-aspartate => L-Aspartate 4-semialdehyde. L-Aspartate 4-semialdehyde + Orthophosphate + NADP+ <=> 4-Phospho-L-aspartate + NADPH + H+ (R02291, EC 1.2.1.11). Catalysed by aspartate-semialdehyde dehydrogenase: asd (SLUG_14840).
3) L-Aspartate 4-semialdehyde <=> L-Homoserine. L-Homoserine + NAD+ <=> L-Aspartate 4-semialdehyde + NADH + H+ (R01773, EC 1.1.1.3). Catalysed by homoserine dehydrogenase: SLUG_15710. Alternatively: L-Homoserine + NADP+ <=> L-Aspartate 4-semialdehyde + NADPH + H+ (R01775, EC 1.1.1.3). Catalysed by homoserine dehydrogenase: SLUG_15710.
4) L-Homoserine <=> O-Succinyl-L-homoserine. Succinyl-CoA + L-Homoserine <=> CoA + O-Succinyl-L-homoserine (R01777, EC 2.3.1.46). Catalysed by homoserine O-acetyltransferase/O-succinyltransferase: SLUG_00110.
5) O-Succinyl-L-homoserine => L-Cystathionine. O-Succinyl-L-homoserine + L-Cysteine <=> L-Cystathionine + Succinate (R03260, EC 2.5.1.48). Catalysed by cystathionine gamma-synthase: SLUG_23960.
6) From the product of step 3: L-Homoserine => O-Phospho-L-homoserine. ATP + L-Homoserine <=> ADP + O-Phospho-L-homoserine (R01771, EC 2.7.1.39). Catalysed by homoserine kinase: thrB (SLUG_15690).
7) O-Phospho-L-homoserine => L-Cystathionine. Reaction R13363. No gene is listed for this step.
8) L-Cystathionine => L-Homocysteine. L-Cystathionine + H2O <=> L-Homocysteine + Ammonia + Pyruvate (R01286, EC 4.4.1.13). Catalysed by cysteine-S-conjugate beta-lyase: SLUG_23970; cysteine-S-conjugate beta-lyase: SLUG_02260.
9) L-Homocysteine => L-Methionine. 5-Methyltetrahydrofolate + L-Homocysteine <=> Tetrahydrofolate + L-Methionine (R00946, EC 2.1.1.13). Catalysed by methionine synthase / methylenetetrahydrofolate reductase (NADH): SLUG_23980. Alternatively: 5-Methyltetrahydropteroyltri-L-glutamate + L-Homocysteine <=> Tetrahydropteroyltri-L-glutamate + L-Methionine (R04405, EC 2.1.1.14). Catalysed by 5-methyltetrahydropteroyltriglutamate--homocysteine methyltransferase: metE (SLUG_23990).

Cysteine biosynthesis, serine => cysteine (module M00021, complete in this genome):
1) L-Serine <=> O-Acetyl-L-serine. L-Serine + Acetyl-CoA <=> O-Acetyl-L-serine + CoA (R00586, EC 2.3.1.30). Catalysed by serine O-acetyltransferase: cysE (SLUG_22780).
2) O-Acetyl-L-serine + Hydrogen sulfide => L-Cysteine. O-Acetyl-L-serine + Hydrogen sulfide <=> L-Cysteine + Acetate (R00897, EC 2.5.1.47). Catalysed by cysteine synthase: SLUG_22950.

Cysteine biosynthesis, methionine => cysteine (module M00609, partly present):
1) L-Methionine => S-Adenosyl-L-methionine. Orthophosphate + Diphosphate + S-Adenosyl-L-methionine <=> ATP + L-Methionine + H2O (R00177, EC 2.5.1.6). Catalysed by S-adenosylmethionine synthetase: SLUG_11470.
2) S-Adenosyl-L-methionine => S-Adenosyl-L-homocysteine. Reaction R10404. No gene is listed for this step.
3) S-Adenosyl-L-homocysteine => S-Ribosyl-L-homocysteine. S-Adenosyl-L-homocysteine + H2O <=> S-Ribosyl-L-homocysteine + Adenine (R00194, EC 3.2.2.9). Catalysed by adenosylhomocysteine nucleosidase: pfs (SLUG_13130).
4) S-Ribosyl-L-homocysteine => L-Homocysteine. S-Ribosyl-L-homocysteine <=> (S)-4,5-Dihydroxypentane-2,3-dione + L-Homocysteine (R01291, EC 4.4.1.21). Catalysed by S-ribosylhomocysteine lyase: luxS (SLUG_09320).
5) L-Homocysteine => L-Cystathionine. O-Acetyl-L-serine + L-Homocysteine <=> L-Cystathionine + Acetate (R10305, EC 2.5.1.134). Catalysed by cystathionine beta-synthase (O-acetyl-L-serine): SLUG_23520.
6) L-Cystathionine <=> L-Cysteine. L-Cystathionine + H2O <=> L-Cysteine + Ammonia + 2-Oxobutanoate (R01001, EC 4.4.1.1). Catalysed by cystathionine gamma-lyase / homocysteine desulfhydrase: SLUG_23510.

Further reactions:
5'-Methylthioadenosine => 5-Methylthio-D-ribose. 5'-Methylthioadenosine + H2O <=> Adenine + 5-Methylthio-D-ribose (R01401, EC 3.2.2.9). Catalysed by adenosylhomocysteine nucleosidase: pfs.
5'-Methylthioadenosine => S-Methyl-5-thio-D-ribose 1-phosphate. 5'-Methylthioadenosine + Orthophosphate <=> Adenine + S-Methyl-5-thio-D-ribose 1-phosphate (R01402, EC 2.4.2.28). Catalysed by purine-nucleoside/S-methyl-5'-thioadenosine phosphorylase / adenosine deaminase: SLUG_17130.
4-Methylthio-2-oxobutanoic acid <=> L-Methionine. L-Glutamine + 4-Methylthio-2-oxobutanoic acid <=> 2-Oxoglutaramate + L-Methionine (R12507, EC 2.6.1.117). Catalysed by L-glutamine---4-(methylsulfanyl)-2-oxobutanoate aminotransferase: SLUG_04220.
Methanethiol => L-Methionine. O-Acetyl-L-homoserine + Methanethiol <=> L-Methionine + Acetate (R00651, EC 2.5.1.49). Catalysed by O-acetylhomoserine (thiol)-lyase: SLUG_05230.
L-Homoserine => O-Acetyl-L-homoserine. Acetyl-CoA + L-Homoserine <=> CoA + O-Acetyl-L-homoserine (R01776, EC 2.3.1.31). Catalysed by homoserine O-acetyltransferase/O-succinyltransferase: SLUG_00110.
O-Acetyl-L-homoserine => L-Homocysteine. O-Acetyl-L-homoserine + Hydrogen sulfide <=> L-Homocysteine + Acetate (R01287, EC 2.5.1.49). Catalysed by O-acetylhomoserine (thiol)-lyase: SLUG_05230.
O-Acetyl-L-homoserine => L-Homocysteine. O-Acetyl-L-homoserine + Thiosulfate + Thioredoxin + H+ <=> L-Homocysteine + Sulfite + Thioredoxin disulfide + Acetate (R02026). Catalysed by cystathionine gamma-synthase: SLUG_23960; O-acetylhomoserine (thiol)-lyase: SLUG_05230.
O-Acetyl-L-homoserine => L-Cystathionine. O-Acetyl-L-homoserine + L-Cysteine <=> L-Cystathionine + Acetate (R03217, EC 2.5.1.48). Catalysed by cystathionine gamma-synthase: SLUG_23960.
O-Succinyl-L-homoserine => 2-Oxobutanoate. O-Succinyl-L-homoserine + H2O <=> 2-Oxobutanoate + Succinate + Ammonia (R00999, EC 2.5.1.48). Catalysed by cystathionine gamma-synthase: SLUG_23960.
2-Oxobutanoate <=> (S)-2-Aminobutanoate. (S)-2-Aminobutanoate + 2-Oxoglutarate <=> 2-Oxobutanoate + L-Glutamate (R10991, EC 2.6.1.42). Catalysed by branched-chain amino acid aminotransferase: SLUG_22510.
O-Succinyl-L-homoserine => L-Homocysteine. O-Succinyl-L-homoserine + Hydrogen sulfide <=> L-Homocysteine + Succinate (R01288, EC 2.5.1.48). Catalysed by cystathionine gamma-synthase: SLUG_23960.
L-Cysteine <=> Pyruvate. L-Cysteine + H2O <=> Hydrogen sulfide + Pyruvate + Ammonia (R00782, EC 4.4.1.1, 4.4.1.13). Catalysed by cysteine-S-conjugate beta-lyase: SLUG_23970; cysteine-S-conjugate beta-lyase: SLUG_02260; cystathionine gamma-lyase / homocysteine desulfhydrase: SLUG_23510.
Mercaptopyruvate => 3-Mercaptolactate. 3-Mercaptolactate + NAD+ <=> Mercaptopyruvate + NADH + H+ (R03104, EC 1.1.1.27). Catalysed by L-lactate dehydrogenase: ldh2 (SLUG_00750), SLUG_04550.
L-Cystine => Thiocysteine. L-Cystine + H2O <=> Pyruvate + Ammonia + Thiocysteine (R02408, EC 4.4.1.1, 4.4.1.13). Catalysed by cysteine-S-conjugate beta-lyase: SLUG_23970; cysteine-S-conjugate beta-lyase: SLUG_02260; cystathionine gamma-lyase / homocysteine desulfhydrase: SLUG_23510.
L-Serine => Dehydroalanine. L-Serine <=> Dehydroalanine + H2O (R00590, EC 4.3.1.17). Catalysed by L-serine dehydratase: SLUG_04660, SLUG_04670.
3-Phosphonooxypyruvate <=> 3-Phospho-D-glycerate. 3-Phospho-D-glycerate + NAD+ <=> 3-Phosphonooxypyruvate + NADH + H+ (R01513, EC 1.1.1.95). Catalysed by D-3-phosphoglycerate dehydrogenase / 2-oxoglutarate reductase: SLUG_12050.
O-Phospho-L-serine => L-Cysteine. O-Phospho-L-serine + Hydrogen sulfide <=> L-Cysteine + Orthophosphate (R07274, EC 2.5.1.47). Catalysed by cysteine synthase: SLUG_22950.
L-Methionine S-oxide => L-Methionine. L-Methionine + Thioredoxin disulfide + H2O <=> L-Methionine S-oxide + Thioredoxin (R02025, EC 1.8.4.14). Catalysed by L-methionine (R)-S-oxide reductase: SLUG_12100.
(2R)-3-Sulfolactate <=> 3-Sulfopyruvate. (2R)-3-Sulfolactate + NAD+ <=> 3-Sulfopyruvate + NADH + H+ (R07136, EC 1.1.1.37). Catalysed by malate dehydrogenase: SLUG_21110.

Modules complete in this genome:
Cysteine biosynthesis, serine => cysteine (M00021)
Methionine biosynthesis, aspartate => homoserine => methionine (M00017)
